One subsystem of iCN718 strain model 470.3106, a genome-scale metabolic model of Acinetobacter baumannii strain 470.3106: 20 reactions and 13 genes.

- L-Glutamyl-tRNA(Glu) + H+ + NADPH -> L-Glutamate 1-semialdehyde + NADP+ + TRNA (Glu) in the cytosol. Glutamyl-tRNA reductase (EC 1.2.1.70), encoded by ABAYE2976.
- L-Glutamate 1-semialdehyde -> 5-Amino-4-oxopentanoate in the cytosol. Glutamate-1-semialdehyde aminotransferase (EC 5.4.3.8), encoded by ABAYE1011.
- 2 5-Amino-4-oxopentanoate -> 2 H2O + H+ + Porphobilinogen in the cytosol. Porphobilinogen synthase (EC 4.2.1.24), encoded by ABAYE2909.
- H2O + 4 Porphobilinogen -> Hydroxymethylbilane + 4 Ammonium in the cytosol. Hydroxymethylbilane synthase (EC 2.5.1.61, 4.3.1.8), encoded by ABAYE3508.
- Hydroxymethylbilane -> H2O + Uroporphyrinogen III in the cytosol. Uroporphyrinogen-III synthase (EC 4.2.1.75), encoded by ABAYE3507.
- 2 S-Adenosyl-L-methionine + Uroporphyrinogen III <-> 2 S-Adenosyl-L-homocysteine + Dihydrosirohydrochlorin + H+ in the cytosol. Uroporphyrinogen methyltransferase (EC 2.1.1.107), encoded by ABAYE0758.
- Dihydrosirohydrochlorin + H+ + NADP+ -> NADPH + Sirohydrochlorin in the cytosol. PC2DHG, encoded by ABAYE0758.
- Fe2+ + Sirohydrochlorin -> 3 H+ + Siroheme C42H36FeN4O16 in the cytosol. Sirohydrochlorin ferrochelatase (EC 4.99.1.4), encoded by ABAYE0758.
- 4 H+ + Uroporphyrinogen III -> 4 CO2 + Coproporphyrinogen III in the cytosol. Uroporphyrinogen decarboxylase (uroporphyrinogen III) (EC 4.1.1.37), encoded by ABAYE1106.
- 2 S-Adenosyl-L-methionine + Coproporphyrinogen III -> 2 CO2 + 2 5'-Deoxyadenosine + 2 L-Methionine + Protoporphyrinogen IX in the cytosol. Oxygen Independent coproporphyrinogen-III oxidase (EC 1.3.98.3, 1.3.99.22), encoded by ABAYE3379.
- Fe2+ + Protoporphyrin -> 2 H+ + Protoheme C34H30FeN4O4 in the cytosol. Ferrochelatase (EC 4.99.1.1), encoded by ABAYE3393.
- Farnesyl diphosphate + H2O + Protoheme C34H30FeN4O4 <-> Heme O C49H56FeN4O5 + Diphosphate in the cytosol. Heme O synthase (EC 2.5.1.-), encoded by ABAYE1385.
- ATP C10H12N5O13P3 + Cob(I)alamin + H+ -> Adenosylcobalamin + Inorganic triphosphate in the cytosol. Cob(I)alamin adenosyltransferase (EC 2.5.1.17), encoded by ABAYE0605.
- ATP C10H12N5O13P3 + Cobinamide + H+ <-> Adenosyl cobinamide + Inorganic triphosphate in the cytosol. Cobinamide adenyltransferase (EC 2.5.1.17), encoded by ABAYE0605.
- Adenosyl cobinamide + ATP C10H12N5O13P3 -> Adenosyl cobinamide phosphate + ADP C10H12N5O10P2 + H+ in the cytosol. Adenosyl cobinamide kinase (EC 2.7.1.156), encoded by ABAYE1994.
- Adenosyl cobinamide phosphate + GTP C10H12N5O14P3 + H+ -> Adenosine-GDP-cobinamide + Diphosphate in the cytosol. Adenosyl cobinamide phosphate guanyltransferase (EC 2.7.7.62), encoded by ABAYE1994.
- Adenosine-GDP-cobinamide + N1-(alpha-D-ribosyl)-5,6-dimethylbenzimidazole -> Adenosylcobalamin + GMP C10H12N5O8P + H+ in the cytosol. Adenosylcobalamin 5'-phosphate synthase (EC 2.7.8.26), encoded by ABAYE1990.
- Adenosyl cobinamide + GTP C10H12N5O14P3 -> Adenosyl cobinamide phosphate + GDP C10H12N5O11P2 + H+ in the cytosol. GDOCBIK, encoded by ABAYE1994.
- ATP C10H12N5O13P3 + Cob(I)yrinate a,c diamide + H+ <-> Adenosyl cobyrinate diamide + Inorganic triphosphate in the cytosol. Cob(I)yrinic acid a,c-diamide adenosyltransferase (EC 2.5.1.17), encoded by ABAYE0605.
- 4 H+ + Uroporphyrinogen I <-> 4 CO2 + Coproporphyrinogen I in the cytosol. Uroporphyrinogen decarboxylase (uroporphyrinogen I) (EC 4.1.1.37), encoded by ABAYE1106.

Genes: ABAYE2976, ABAYE1011, ABAYE2909, ABAYE3508, ABAYE3507, ABAYE0758, ABAYE1106, ABAYE3379, ABAYE3393, ABAYE0605, ABAYE1994, ABAYE1990, ABAYE1385

Subsystem: Porphyrin and chlorophyll metabolism